One subsystem of TBepi4208Balanced (celawson87/reverseEcology), a genome-scale metabolic model of an organism or community that the file does not name: 3 reactions and 1 gene.

1. L-Leucine:2-oxoglutarate aminotransferase, EC 2.6.1.42, 2.6.1.6, 2.6.1.67
   2-Oxoglutarate + L-Leucine ⇌ 4MOP + L-Glutamate  (cytoplasm)
   Genes: kb|g.236069.CDS.298

2. L-Isoleucine:2-oxoglutarate aminotransferase, EC 2.6.1.42
   2-Oxoglutarate + L-Isoleucine ⇌ L-Glutamate + 3MOP  (cytoplasm)
   Genes: kb|g.236069.CDS.298

3. L-Valine:2-oxoglutarate aminotransferase, EC 2.6.1.42, 2.6.1.6
   L-Valine + 2-Oxoglutarate ⇌ L-Glutamate + 3-Methyl-2-oxobutanoate  (cytoplasm)
   Genes: kb|g.236069.CDS.298

Subsystem: Alanine biosynthesis|Leucine Biosynthesis|Isoleucine degradation|Aminotransferases:Aromatic Pathway and More, A work in progress|Pyruvate Alanine Serine Interconversions|Dehydrogenase complexes|Branched-Chain Amino Acid Biosynthesis|Leucine Degradation and HMG-CoA Metabolism|Methionine Salvage|Branched chain amino acid degradation regulons|Valine degradation